Lysine metabolism in Salmonella enterica subsp enterica serovar Enteritidis str CDC 2010K 1457
Subsystem of AGORA2 Salmonella enterica subsp enterica serovar Enteritidis str CDC 2010K 1457, a genome-scale metabolic model of Salmonella enterica subsp enterica serovar Enteritidis str CDC 2010K 1457, version 2.01. It holds 15 reactions and 12 genes.

1. 4-hydroxy-tetrahydrodipicolinate synthase (4HTHDS)
   L-Aspartate 4-semialdehyde + Pyruvate <-> 4-hydroxy-tetrahydrodipicolinate + H2O + H+  (cytosol)
   Genes: 885386.3.788.peg

2. 4-hydroxy-tetrahydrodipicolinate reductase (4HTHDR)
   4-hydroxy-tetrahydrodipicolinate + H+ + NADH <-> H2O + NAD+ + 2,3,4,5-Tetrahydrodipicolinate  (cytosol)
   Genes: 885386.3.756.peg

3. tetrahydrodipicolinate succinylase (THDPS), EC 2.3.1.117
   H2O + Succinyl-CoA + 2,3,4,5-Tetrahydrodipicolinate -> CoA + N-Succinyl-2-L-amino-6-oxoheptanedioate  (cytosol)
   Genes: 885386.3.590.peg
   MetaNetX MNXR5036

4. succinyldiaminopimelate transaminase (SDPTA), EC 2.6.1.17
   2-Oxoglutarate + N-Succinyl-LL-2,6-diaminoheptanedioate <-> L-glutamate + N-Succinyl-2-L-amino-6-oxoheptanedioate  (cytosol)
   Genes: 885386.3.3278_8.peg
   MetaNetX MNXR32377

5. 5-aminopentanoate:2-oxoglutarate aminotransferase (APTNAT), EC 2.6.1.48
   5-Aminopentanoate + 2-Oxoglutarate <-> L-glutamate + 5-Oxopentanoate  (cytosol)
   MetaNetX MNXR30727

6. glutarate-semialdehyde:NAD+ oxidoreductase (OXPTNDH), EC 1.2.1.20
   H2O + NAD+ + 5-Oxopentanoate <-> Glutarate + 2 H+ + NADH  (cytosol)
   MetaNetX MNXR4009

7. glutaryl-CoA synthetase (GLCOAS), EC 6.2.1.6
   ATP + CoA + Glutarate -> ADP + glutaryl-CoA(5-) + phosphate  (cytosol)

8. N-acetyl-L,L-diaminopimelate deacetylase (DAPDA), EC 3.5.1.47
   H2O + N6-Acetyl-LL-2,6-diaminoheptanedioate <-> LL-2,6-Diaminoheptanedioate + Acetate  (cytosol)
   Genes: 885386.3.4012_17.peg
   MetaNetX MNXR6536

9. diaminopimelate epimerase (DAPE), EC 5.1.1.7
   LL-2,6-Diaminoheptanedioate <-> meso-2,6-Diaminoheptanedioate  (cytosol)
   Genes: SEEE1457_RS42690
   MetaNetX MNXR1432

10. diaminopimelate decarboxylase (DAPDC), EC 4.1.1.20
   meso-2,6-Diaminoheptanedioate + H+ -> CO2 + L-lysine  (cytosol)
   Genes: 885386.3.3109_21.peg or 885386.3.925_21.peg
   MetaNetX MNXR1430

11. Lysine 2,3-aminomutase (EC 5.4.3.2) (LYSAM)
   L-lysine <-> (3S)-3,6-Diaminohexanoate  (cytosol)
   Genes: SEEE1457_RS41730
   MetaNetX MNXR3345

12. lysine decarboxylase (LYSDC), EC 4.1.1.18
   H+ + L-lysine -> 1,5-Diaminopentane + CO2  (cytosol)
   Genes: SEEE1457_RS43125 or SEEE1457_RS26625
   MetaNetX MNXR3346

13. Cadaverine aminotranferase (DAPAT)
   1,5-Diaminopentane + 2-Oxoglutarate -> L-glutamate + H2O + H+ + Piperideine  (cytosol)

14. Piperideine dehydrogenase (PPRDNDH), EC 1.5.1
   2 H2O + NAD+ + Piperideine -> 5-Aminopentanoate + H+ + NADH  (cytosol)

15. succinyl-diaminopimelate desuccinylase (SDPDS), EC 3.5.1.18
   H2O + N-Succinyl-LL-2,6-diaminoheptanedioate -> LL-2,6-Diaminoheptanedioate + Succinate  (cytosol)
   Genes: 885386.3.794.peg
   MetaNetX MNXR4792

Genes: 885386.3.756.peg, 885386.3.788.peg, 885386.3.4012_17.peg, 885386.3.3109_21.peg, 885386.3.925_21.peg, SEEE1457_RS42690, SEEE1457_RS41730, SEEE1457_RS43125, SEEE1457_RS26625, 885386.3.794.peg, 885386.3.3278_8.peg, 885386.3.590.peg